Pathway: Homologous recombination - Rickettsia massiliae AZT80
KEGG pathway rmi03440
Organism: Rickettsia massiliae AZT80 (Prokaryotes > Bacteria > Alphaproteobacteria > Rickettsia)
Derived from the reference map by orthology, which does not show that the pathway is active here.
Class: Genetic Information Processing > Replication and repair

Homologous recombination (HR) is essential for the accurate repair of DNA double-strand breaks (DSBs), potentially lethal lesions. HR takes place in the late S-G2 phase of the cell cycle and involves the generation of a single-stranded region of DNA, followed by strand invasion, formation of a Holliday junction, DNA synthesis using the intact strand as a template, branch migration and resolution. It is investigated that RecA/Rad51 family proteins play a central role. The breast cancer susceptibility protein Brca2 and the RecQ helicase BLM (Bloom syndrome mutated) are tumor suppressors that maintain genome integrity, at least in part, through HR.

Genes
- RMB_04505: single-stranded-DNA-specific exonuclease RecJ [K07462; EC 3.1.-.-]
- RMB_06930: single-stranded DNA-binding protein [K03111]
- recF (RMB_00375): recombination protein F [K03629]
- recO (RMB_03885): DNA repair protein RecO [K03584]
- recR (RMB_04980): recombination protein RecR [K06187]
- recA (RMB_02000): recombinase A [K03553]
- ruvA (RMB_05370): Holliday junction DNA helicase RuvA [K03550]
- ruvB (RMB_05350): Holliday junction DNA helicase RuvB [K03551; EC 5.6.2.4]
- ruvC (RMB_00935): Holliday junction resolvase [K01159; EC 3.1.21.10]
- RMB_03465: ATP-dependent DNA helicase RecG [K03655; EC 5.6.2.4]
- dnaE (RMB_01870): DNA polymerase III subunit alpha [K02337; EC 2.7.7.7]
- RMB_05115: DNA polymerase III subunit beta [K02338; EC 2.7.7.7]
- holA (RMB_01370): DNA polymerase III subunit delta [K02340; EC 2.7.7.7]
- RMB_01210: DNA polymerase III subunit delta' [K02341; EC 2.7.7.7]
- RMB_02325: DNA polymerase III subunit epsilon [K02342; EC 2.7.7.7]
- RMB_07185: DNA polymerase III subunit chi [K02339; EC 2.7.7.7]
- RMB_03945: primosome assembly protein PriA [K04066; EC 5.6.2.4]
